46503.2312 (emmamglass/PATHGENN): Folate biosynthesis
Organism: Parabacteroides merdae
15 reactions and 14 genes.
The model file names no subsystems; reactions are grouped by the subsystem or pathway that their identifiers have in BiGG, VMH, KEGG or MetaCyc, so a group may be only a fragment of its pathway.
Gene identifiers with a prefix, such as hmr:Hipma_1247, appear to be sequence matches in KEGG and can belong to other species.

1. Gtp 8,9-Hydrolase, EC 3.5.4.16
   H2O + GTP => Formamidopyrimidine nucleoside triphosphate + H+  (cytosol)
   Genes: hmr:Hipma_1247 or wsu:WS2117 or pdi:BDI_2693

2. Formamidopyrimidine Nucleoside Triphosphate Amidohydrolase, EC 3.5.4.16
   H2O + Formamidopyrimidine nucleoside triphosphate <=> 2,5-Diaminopyrimidine nucleoside triphosphate + Formate + H+  (cytosol)
   Genes: hmr:Hipma_1247 or wsu:WS2117 or pdi:BDI_2693

3. 2,5-Diaminopyrimidine Nucleoside Triphosphate Mutase, EC 3.5.4.16
   2,5-Diaminopyrimidine nucleoside triphosphate <=> 2,5-Diamino-6-(5'-triphosphoryl-3',4'-trihydroxy-2'-oxopentyl)- amino-4-oxopyrimidine  (cytosol)
   Genes: hmr:Hipma_1247 or wsu:WS2117 or pdi:BDI_2693

4. 2-Amino-4-Hydroxy-6-(Erythro-1,2,3-Trihydroxypropyl) Dihydropteridine Triphosphate Hydrolase, EC 3.5.4.16
   2,5-Diamino-6-(5'-triphosphoryl-3',4'-trihydroxy-2'-oxopentyl)- amino-4-oxopyrimidine => H2O + 7,8-Dihydroneopterin 3'-triphosphate  (cytosol)
   Genes: hmr:Hipma_1247 or wsu:WS2117 or pdi:BDI_2693

5. 2-Amino-4-Hydroxy-6-(Erythro-1,2,3-Trihydroxypropyl) Dihydropteridine Triphosphate Lyase, EC 4.2.3.12
   7,8-Dihydroneopterin 3'-triphosphate <=> Triphosphate + 6-Pyruvoyltetrahydropterin  (cytosol)
   Genes: bhl:Bache_1577

6. 7,8-Dihydroneopterin 3'-Triphosphate Acetaldehyde-Lyase (6-Carboxy-5,6,7,8-Tetrahydropterin And Triphosphate-Forming), EC 4.1.2.50
   H2O + 7,8-Dihydroneopterin 3'-triphosphate <=> 2-amino-4-oxo-3,4,5,6,7,8-hexahydropteridine-6-carboxylate + Acetaldehyde + H+ + Triphosphate  (cytosol)
   Genes: bhl:Bache_1577

7. 2-Amino-4-Hydroxy-6-(Erythro-1,2,3-Trihydroxypropyl) Dihydropteridine Triphosphate Phosphohydrolase (Alkaline Optimum), EC 3.1.3.1
   3 H2O + 7,8-Dihydroneopterin 3'-triphosphate => 3 Phosphate + 2 H+ + Dihydroneopterin  (cytosol)
   Genes: pdi:BDI_0912

8. Dihydroneopterin Aldolase, EC 4.1.2.25
   Dihydroneopterin <=> Glycolaldehyde + 6-hydroxymethyl dihydropterin  (cytosol)
   Genes: pdi:BDI_0005

9. 2-Amino-4-hydroxy-6-hydroxymethyl-7,8-dihydropteridine:4-, EC 2.5.1.15
   6-hydroxymethyl dihydropterin + ABEE <=> H2O + Dihydropteroate  (cytosol)
   Genes: parc:CI960_22930

10. 7,8-dihydrofolate synthetase, EC 6.3.2.12, 6.3.2.17
   ATP + L-Glutamate + Dihydropteroate => Dihydrofolate + ADP + Phosphate + H+  (cytosol)
   Genes: parc:CI960_07545

11. 2-amino-4-hydroxy-6-hydroxymethyldihydropteridine diphosphokinase, EC 2.7.6.3
   ATP + 6-hydroxymethyl dihydropterin <=> AMP + 2 H+ + 2-Amino-4-hydroxy-6-hydroxymethyl-7-8-dihydropteridinediphosphate  (cytosol)
   Genes: parc:CI960_18235 or pdi:BDI_1459

12. (2-amino-4-hydroxy-7,8-dihydropteridin-6-yl)methyl-diphosphate:4-aminobenzoate 2-amino-4-hydroxydihydropteridine-6-methenyltransferase, EC 2.5.1.15
   ABEE + 2-Amino-4-hydroxy-6-hydroxymethyl-7-8-dihydropteridinediphosphate => Dihydropteroate + PPi  (cytosol)
   Genes: parc:CI960_22930

13. Molybdenum Cofactor Biosynthesis Protein 1, EC 4.1.99.18
   H2O + GTP => 8-amino-2,12,12-trihydroxy-4,4a,5a,6,9,10,11,11a,12,12a-decahydro-[1,3,2]dioxaphosphinino[4',5':5,6]pyrano[3,2-g]pteridine 2-oxide + PPi + H+  (cytosol)
   Genes: mtuh:I917_06110 or alq:C7Y71_004665

14. 7-carboxy-7-carbaguanine:ammonia ligase (ADP-forming), EC 6.3.4.20
   2-amino-4-oxo-4,7-dihydro-3H-pyrrolo[2,3-d]pyrimidine-5-carboxylate + ATP + NH3 => 7-Cyano-7-deazaguanine + H2O + ADP + Phosphate + H+  (cytosol)
   Genes: pdi:BDI_3912

15. Aminodeoxychorismate Synthase, EC 2.6.1.85
   L-Glutamine + Chorismate <=> ADC + L-Glutamate  (cytosol)
   Genes: parc:CI960_09585